GCA_013393365.1 (dienerlab/2026_strain_course): tunicamycin biosynthesis
Organism: an organism or community that the file does not name
15 reactions and 1 gene.

reaction | equation | compartment | EC | gene rule | PMID
NAD+ phosphohydrolase | H2O + NAD => 2 H+ + AMP + Nicotinamide ribonucleotide | cytosol | 3.6.1.23, 3.6.1.9 | AP022321_1_449 | -
FAD nucleotidohydrolase | H2O + FAD => 2 H+ + AMP + FMN | cytosol | 3.6.1.23, 3.6.1.9 | AP022321_1_449 | -
UDP-glucose glucophosphohydrolase | H2O + UDP-glucose => 2 H+ + UMP + Glucose-1-phosphate | cytosol | 3.6.1.23, 3.6.1.9 | AP022321_1_449 | -
GTP diphosphohydrolase (diphosphate-forming) | H2O + GTP => PPi + 2 H+ + GMP | cytosol | 3.6.1.23, 3.6.1.9 | AP022321_1_449 | -
3'-phosphoadenylyl-sulfate sulfohydrolase | H2O + 3-phosphoadenylylsulfate => 2 H+ + Adenosine 3-5-bisphosphate + Sulfate | cytosol | 3.6.1.23, 3.6.1.9 | AP022321_1_449 | -
Uridine triphosphate pyrophosphohydrolase | H2O + UTP => PPi + 2 H+ + UMP | cytosol | 3.6.1.23, 3.6.1.9 | AP022321_1_449 | -
Inosine 5'-triphosphate pyrophosphohydrolase | H2O + ITP => PPi + 2 H+ + IMP | cytosol | 3.6.1.23, 3.6.1.9 | AP022321_1_449 | -
2'-Deoxyguanosine 5'-triphosphate diphosphohydrolase | H2O + dGTP => PPi + 2 H+ + dGMP | cytosol | 3.6.1.23, 3.6.1.9 | AP022321_1_449 | -
dUTP nucleotidohydrolase | H2O + dUTP => PPi + 2 H+ + dUMP | cytosol | 3.6.1.23, 3.6.1.9 | AP022321_1_449 | -
XTP pyrophosphohydrolase | H2O + XTP => PPi + 2 H+ + XMP | cytosol | 3.6.1.23, 3.6.1.9 | AP022321_1_449 | -
Deamino-NAD+ nucleotidohydrolase | H2O + Deamido-NAD => 2 H+ + AMP + Nicotinate ribonucleotide | cytosol | 3.6.1.23, 3.6.1.9 | AP022321_1_449 | -
Dephospho-CoA nucleotidohydrolase | H2O + Dephospho-CoA => 2 H+ + AMP + Phosphopantetheine | cytosol | 3.6.1.23, 3.6.1.9 | AP022321_1_449 | -
2'-Deoxyinosine-5'-triphosphate pyrophosphohydrolase | H2O + dITP => PPi + 2 H+ + dIMP | cytosol | 3.6.1.23, 3.6.1.9 | AP022321_1_449 | -
Dinucleotide nucleotidohydrolase | H2O + Dinucleotide => 2 Mononucleotide | cytosol | 3.6.1.23, 3.6.1.9 | AP022321_1_449 | -
inosine triphosphate pyrophosphatase | H2O + 6-Thioinosine-5'-triphosphate => PPi + H+ + 6-Thioinosine 5'-monophosphate | cytosol | 3.6.1.23, 3.6.1.9 | AP022321_1_449 | -